Porphyrin metabolism - Burkholderia gladioli BSR3
KEGG pathway bgd00860
Organism: Burkholderia gladioli BSR3 (Prokaryotes > Bacteria > Betaproteobacteria > Burkholderia)
Genes are placed on KEGG's reference pathway by orthology. The organism may not use every step.
Only part of this genome's gene assignments is listed here.
Class: Metabolism > Metabolism of cofactors and vitamins

[Cobalamin biosynthesis, cobyrinate a,c-diamide => cobalamin (module M00122, complete in this genome)]
1) Cob(II)yrinate a,c diamide => Adenosyl cobyrinate a,c diamide. Reaction R12184.
2) Adenosyl cobyrinate a,c diamide => Adenosyl cobyrinate hexaamide. Reaction R05225.
3) Adenosyl cobyrinate hexaamide => Adenosyl cobinamide. ATP + Adenosyl cobyrinate hexaamide + (R)-1-Aminopropan-2-ol <=> ADP + Orthophosphate + Adenosyl cobinamide (R07302, EC 6.3.1.10). Catalysed by adenosylcobinamide-phosphate synthase: bgla_1g09920.
4) Adenosyl cobinamide => Adenosyl cobinamide phosphate. Adenosyl cobinamide + ATP <=> Adenosyl cobinamide phosphate + ADP (R05221, EC 2.7.1.156). Catalysed by adenosylcobinamide kinase / adenosylcobinamide-phosphate guanylyltransferase: bgla_1g31390. Alternatively: Adenosyl cobinamide + GTP <=> Adenosyl cobinamide phosphate + GDP (R06558, EC 2.7.1.156). Catalysed by adenosylcobinamide kinase / adenosylcobinamide-phosphate guanylyltransferase: bgla_1g31390.
  Alternative to steps 3-4: Adenosyl cobyrinate hexaamide => Adenosyl cobinamide phosphate. Adenosyl cobyrinate hexaamide + D-1-Aminopropan-2-ol O-phosphate + ATP <=> Adenosyl cobinamide phosphate + ADP + Orthophosphate (R06529, EC 6.3.1.10). Catalysed by adenosylcobinamide-phosphate synthase: bgla_1g09920.
5) Adenosyl cobinamide phosphate => Adenosine-GDP-cobinamide. Adenosyl cobinamide phosphate + GTP <=> Adenosine-GDP-cobinamide + Diphosphate (R05222, EC 2.7.7.62). Catalysed by adenosylcobinamide kinase / adenosylcobinamide-phosphate guanylyltransferase: bgla_1g31390.
6) New starting compound: Dimethylbenzimidazole => N1-(5-Phospho-alpha-D-ribosyl)-5,6-dimethylbenzimidazole. Reaction R04148.
7) N1-(5-Phospho-alpha-D-ribosyl)-5,6-dimethylbenzimidazole => alpha-Ribazole. Reaction R04594.
8) Adenosine-GDP-cobinamide + alpha-Ribazole => Cobamide coenzyme. Reaction R05223.

[Siroheme biosynthesis, glutamyl-tRNA => siroheme (module M00846, partly present)]
1) L-Glutamyl-tRNA(Glu) => (S)-4-Amino-5-oxopentanoate. Reaction R04109.
2) (S)-4-Amino-5-oxopentanoate => 5-Aminolevulinate. 5-Aminolevulinate <=> (S)-4-Amino-5-oxopentanoate (R02272, EC 5.4.3.8). Catalysed by glutamate-1-semialdehyde 2,1-aminomutase: bgla_1g08670.
3) 5-Aminolevulinate => Porphobilinogen. 2 5-Aminolevulinate <=> Porphobilinogen + 2 H2O (R00036, EC 4.2.1.24). Catalysed by porphobilinogen synthase: bgla_1g03330.
4) Porphobilinogen => Hydroxymethylbilane. Reaction R00084.
5) Hydroxymethylbilane => Uroporphyrinogen III. Hydroxymethylbilane <=> Uroporphyrinogen III + H2O (R03165, EC 4.2.1.75). Catalysed by uroporphyrinogen III methyltransferase / synthase: bgla_1g31160.
6) Uroporphyrinogen III => Precorrin 2. 2 S-Adenosyl-L-methionine + Uroporphyrinogen III <=> 2 S-Adenosyl-L-homocysteine + Precorrin 2 (R03194, EC 2.1.1.107). Catalysed by uroporphyrin-III C-methyltransferase: bgla_1g31640; uroporphyrinogen III methyltransferase / synthase: bgla_1g31160.
7) Precorrin 2 => Sirohydrochlorin. Reaction R03947.
8) Sirohydrochlorin => Siroheme. Reaction R02864.

[Further reactions]
  Cobalt-factor III => Cobalt-precorrin 4. S-Adenosyl-L-methionine + Cobalt-factor III + Reduced acceptor <=> S-Adenosyl-L-homocysteine + Cobalt-precorrin 4 + Acceptor (R11580, EC 2.1.1.272). Catalysed by cobalt-precorrin 5A hydrolase / cobalt-factor III methyltransferase / precorrin-3B C17-methyltransferase: bgla_1g19390.
  Cobalt-precorrin 5A => Cobalt-precorrin 5B. Cobalt-precorrin 5A + H2O <=> Cobalt-precorrin 5B + Acetaldehyde (R07772, EC 3.7.1.12). Catalysed by cobalt-precorrin 5A hydrolase / cobalt-factor III methyltransferase / precorrin-3B C17-methyltransferase: bgla_1g19390.
  Cobalt-precorrin 8 <=> Cobyrinate (R05814, EC 5.4.99.60). Catalysed by precorrin-8X/cobalt-precorrin-8 methylmutase: bgla_1g19410.
  Precorrin 3B => Precorrin 4. S-Adenosyl-L-methionine + Precorrin 3B <=> S-Adenosyl-L-homocysteine + Precorrin 4 (R05180, EC 2.1.1.131). Catalysed by cobalt-precorrin 5A hydrolase / cobalt-factor III methyltransferase / precorrin-3B C17-methyltransferase: bgla_1g19390.
  Precorrin 8X <=> Hydrogenobyrinate (R05177, EC 5.4.99.61). Catalysed by precorrin-8X/cobalt-precorrin-8 methylmutase: bgla_1g19410.
  Hydrogenobyrinate a,c diamide => Cob(II)yrinate a,c diamide. Hydrogenobyrinate a,c diamide + Cobalt ion + ATP + H2O <=> Cob(II)yrinate a,c diamide + Orthophosphate + ADP + H+ (R05227, EC 6.6.1.2). Catalysed by cobaltochelatase CobS: bgla_2g04590.
  Fe2+ => Fe3+. Oxygen + 4 Fe2+ + 4 H+ <=> 4 Fe3+ + 2 H2O (R00078, EC 1.16.3.1). Catalysed by bacterioferritin: bgla_1g28720, bgla_2g06720.
  Heme => Heme O. Heme + H2O + trans,trans-Farnesyl diphosphate <=> Heme O + Diphosphate (R07411, EC 2.5.1.141). Catalysed by heme o synthase: bgla_1g35280.
  Heme O => Heme A. Heme O + H2O + 2 Acceptor <=> Heme A + 2 Reduced acceptor (R07412, EC 1.17.99.9). Catalysed by heme a synthase: bgla_1g35290.

[Modules complete in this genome]
  Heme biosynthesis, plants and bacteria, glutamate => heme (M00121)
  Cobalamin biosynthesis, cobyrinate a,c-diamide => cobalamin (M00122)
